One subsystem of AGORA2 Escherichia coli DEC10C, a genome-scale metabolic model of Escherichia coli DEC10C, version 2.01: 12 reactions and 17 genes.

- 2-Deoxy-5-hydroxymethylcytidine-5-diphosphate + ATP ⇌ 2-Deoxy-5-hydroxymethylcytidine-5-triphosphate + ADP in the cytosol. ATP:2-deoxy-5-hydroxymethylcytidine-5-diphosphate phosphotransferase, encoded by WP_000963837.1.
- cytosine + H2O + H+ → Ammonium + uracil in the cytosol. Cytosine Deaminase (EC 3.5.4.1), encoded by BD55_RS03300 or WP_001299008.1.
- phosphate + Uridine ⇌ alpha-D-Ribose 1-phosphate + uracil in the cytosol. Pyrimidine-Nucleoside Phosphorylase (Uracil) (EC 2.4.2.2, 2.4.2.3), encoded by BD55_RS02440 or WP_000045177.1.
- Cytidine + H2O + H+ → Ammonium + Uridine in the cytosol. Cytidine Deaminase (EC 3.5.4.5), encoded by (BD55_RS16365 or WP_000553555.1) or BD55_RS04260.
- dCTP + 2 H2O → dUMP + Ammonium + Diphosphate in the cytosol. dCTP aminohydrolase (dUMP-forming), encoded by BD55_RS16365 or WP_000553555.1.
- dUMP + H2O → Deoxyuridine + phosphate in the cytosol. 5-Nucleotidase (dUMP) (EC 3.1.3.5, 3.1.3.89), encoded by BD55_RS20585.
- Deoxycytidine + H2O + H+ → Deoxyuridine + Ammonium in the cytosol. Deoxycytidine Deaminase (EC 3.5.4.5), encoded by (BD55_RS16365 or WP_000553555.1) or BD55_RS04260.
- 5,6-dihydrouracil + H2O → N-carbamoyl-beta-alaninate + H+ in the cytosol. Dihydropyrimidinase (5, 6-Dihydrouracil) (EC 3.5.2.2), encoded by BD55_RS28400.
- 5,6-dihydrothymine + H2O → 3-Ureidoisobutyrate + H+ in the cytosol. Dihydropyrimidinase (Dihydrothymine) (EC 3.5.2.2), encoded by BD55_RS28400.
- dUTP + H2O → dUMP + H+ + Diphosphate in the cytosol. DUTP Diphosphatase (EC 3.6.1.-, 3.6.1.23, 3.6.1.9), encoded by (WP_001298007.1 or BD55_RS26595) or (WP_001305111.1 or BD55_RS22440 or WP_000892317.1).
- 5-Methylcytosine + H2O + H+ → Ammonium + Thymine in the cytosol. 5-Methylcytosine aminohydrolase (EC 3.5.4.1), encoded by WP_001299008.1 or BD55_RS03300.
- phosphate + Thymidine ⇌ 2-Deoxy-D-ribose 1-phosphate + Thymine in the cytosol. Thymidine Phosphorylase (EC 2.4.2.2, 2.4.2.4), encoded by WP_000477811.1 or BD55_RS00860.

Genes: WP_000963837.1, BD55_RS03300, WP_001299008.1, BD55_RS16365, WP_000553555.1, BD55_RS04260, BD55_RS28400, WP_001298007.1, BD55_RS26595, WP_001305111.1, BD55_RS22440, WP_000892317.1, BD55_RS20585, BD55_RS02440, WP_000045177.1, WP_000477811.1, BD55_RS00860

Subsystem: Pyrimidine catabolism